One subsystem of Path2Models BMID000000142698, a genome-scale metabolic model of Corynebacterium ulcerans 809: 1 reaction and 1 gene.
The model assigns no subsystems; reactions are grouped by the KEGG pathway of their KEGG reaction, so a group may be only a fragment of its pathway. Arrows are two-way because the pipeline did not curate directions.

- Dimethylallyl diphosphate + polynucleotide <-> diphosphate(3-) + tRNA containing 6-isopentenyladenosine in the intracellular. delta2-isopentenyl-diphosphate:tRNA isopentenyltransferase (EC 2.5.1.75, 2.5.1.8), encoded by miaA. KEGG R01122.

Subsystem: Zeatin biosynthesis